De Novo Triacylglycerol Biosynthesis TG(20:0/18:0/22:4(7Z,10Z,13Z,16Z)) (SMP0168924, PW170593)

Organism: Rattus norvegicus
Category: Metabolite Pathway / Metabolic
Propagated by homology from SMP0018947

Summary
A triglyceride (TG, triacylglycerol, TAG, or triacylglyceride) is an ester derived from glycerol and three fatty acids. Triglycerides are the main constituents of body fat in humans and other animals, as well as vegetable fat. They are also present in the blood to enable the bidirectional transference of adipose fat and blood glucose from the liver, and are a major component of human skin oils. (Wikipedia) De novo biosynthesis of triglycerides is also known as the phosphatidic acid pathway, and it is mainly associated with the liver and adipose tissue. All membrane-localized enzymes are coloured dark green in the image. First, dihydroxyacetone phosphate (or glycerone phosphate) from glycolysis is used by the cytosolic enzyme glycerol-3-phosphate dehydrogenase [NAD(+)] to synthesize sn-glycerol 3-phosphate. Second, the mitochondrial outer membrane enzyme glycerol-3-phosphate acyltransferase esterifies an acyl-group to the sn-1 position of sn-glycerol 3-phosphate to form 1-acyl-sn-glycerol 3-phosphate (lysophosphatidic acid or LPA). The next three steps are localized to the endoplasmic reticulum membrane. The enzyme 1-acyl-sn-glycerol-3-phosphate acyltransferase converts LPA into phosphatidic acid (1,2-diacyl-sn-glycerol 3-phosphate) by esterifying an acyl-group to the sn-2 position of the glycerol backbone. Next, magnesium-dependent phosphatidate phosphatase catalyzes the conversion of phosphatidic acid into diacylglycerol. Last, the enzyme diacylglycerol O-acyltransferase synthesizes triacylglycerol from diacylglycerol and a fatty acyl-CoA.

Reactions among these elements
1. Dihydroxyacetone phosphate + NADH => Glycerol 3-phosphate + NAD; catalysed by Glycerol-3-phosphate dehydrogenase [NAD(+)], cytoplasmic
2. Eicosanoyl-CoA + Glycerol 3-phosphate => Coenzyme A + LysoPA(20:0/0:0); catalysed by Glycerol-3-phosphate acyltransferase (Gpat2)
3. LysoPA(20:0/0:0) + Stearoyl-CoA => Coenzyme A + PA(20:0/18:0); catalysed by 1-Acyl-sn-glycerol-3-phosphate acyltransferase
4. PA(20:0/18:0) + Water => DG(20:0/18:0/0:0) + Phosphate; catalysed by Phosphatidate phosphatase
5. DG(20:0/18:0/0:0) + Adrenoyl-CoA => TG(20:0/18:0/22:4(7Z,10Z,13Z,16Z)) + Coenzyme A; catalysed by Diacylglycerol O-acyltransferase

Proteins
Glycerol-3-phosphate dehydrogenase [NAD(+)], cytoplasmic (Gpd1, Q5I0F4)

Metabolites
Adrenoyl-CoA; Coenzyme A; DG(20:0/18:0/0:0); Dihydroxyacetone phosphate; Eicosanoyl-CoA; Glycerol 3-phosphate; Hydrogen Ion; LysoPA(20:0/0:0); NAD; NADH; PA(20:0/18:0); Phosphate; Stearoyl-CoA; TG(20:0/18:0/22:4(7Z,10Z,13Z,16Z)); Water

References
PMID 15057822, PMID 22673903